Glutamate metabolism in Achromobacter xylosoxidans
Subsystem of Achromobacter xylosoxidans G1413 (cristalzucsd/Achromobacter_xylosoxidans), a genome-scale metabolic model of Achromobacter xylosoxidans. It holds 6 reactions and 12 genes.
The model file names no subsystems; reactions are grouped by the subsystem or pathway that their identifiers have in BiGG, VMH, KEGG or MetaCyc, so a group may be only a fragment of its pathway.

1. Glutaminase, EC 6.3.5.2, 4.3.3.6, 6.3.5.5, 1.4.7.1, 6.3.5.4, 3.5.1.2, 6.3.4.2, 1.4.1.13, 3.5.1.38
   H2O + L-Glutamine => Ammonium + L-Glutamate  (periplasm)
   Genes: (fig|222.441.peg.710 and fig|222.441.peg.708) or fig|222.441.peg.5795 or fig|222.441.peg.6215 or fig|222.441.peg.4445 or fig|222.441.peg.2468 or fig|222.441.peg.2467 or fig|222.441.peg.1828

2. Glutaminase, EC 6.3.5.2, 4.3.3.6, 6.3.5.5, 1.4.7.1, 6.3.5.4, 3.5.1.2, 6.3.4.2, 1.4.1.13, 3.5.1.38
   L-Glutamine + H2O => Ammonium + L-Glutamate  (cytoplasm)
   Genes: (fig|222.441.peg.710 and fig|222.441.peg.708) or fig|222.441.peg.5795 or fig|222.441.peg.6215 or fig|222.441.peg.4445 or fig|222.441.peg.2468 or fig|222.441.peg.2467 or fig|222.441.peg.1828

3. Glutamate Decarboxylase, EC 4.1.1.15
   H+ + L-Glutamate => 4-Aminobutanoate + CO2  (cytoplasm)
   Genes: fig|222.441.peg.6059

4. Glutamate dehydrogenase (NADP), EC 1.4.1.13, 1.4.1.3, 1.4.1.4
   Nicotinamide adenine dinucleotide phosphate + L-Glutamate + H2O <=> 2-Oxoglutarate + H+ + Ammonium + Nicotinamide adenine dinucleotide phosphate - reduced  (cytoplasm)
   Genes: fig|222.441.peg.1325 or fig|222.441.peg.3364 or (fig|222.441.peg.710 and fig|222.441.peg.708)

5. Glutamate synthase (NADPH), EC 1.4.1.13
   2-Oxoglutarate + H+ + L-Glutamine + Nicotinamide adenine dinucleotide phosphate - reduced => Nicotinamide adenine dinucleotide phosphate + 2 L-Glutamate  (cytoplasm)
   Genes: fig|222.441.peg.710 and fig|222.441.peg.708

6. Glutamine synthetase, EC 6.3.1.2
   Ammonium + ATP + L-Glutamate => H+ + ADP + Phosphate + L-Glutamine  (cytoplasm)
   Genes: fig|222.441.peg.3961

Genes: fig|222.441.peg.710, fig|222.441.peg.708, fig|222.441.peg.5795, fig|222.441.peg.6215, fig|222.441.peg.4445, fig|222.441.peg.2468, fig|222.441.peg.2467, fig|222.441.peg.1828, fig|222.441.peg.6059, fig|222.441.peg.1325, fig|222.441.peg.3364, fig|222.441.peg.3961